Methionine and cysteine metabolism in Yersinia pseudotuberculosis B 7195
Subsystem of AGORA2 Yersinia pseudotuberculosis B 7195, a genome-scale metabolic model of Yersinia pseudotuberculosis B 7195, version 2.01. It holds 33 reactions and 40 genes.

1. 2-Hydroxy-3-keto-5-methylthiopentenyl-1-phosphate isomerase, EC 5.3.2.5
   2-Hydroxy-3-keto-5-methylthiopentenyl-1-phosphate => 2,3-diketo-5-methylthio-1-phosphopentane  (cytosol)
   Genes: QZ51_RS19690
   MetaNetX MNXR20759

2. Acireductone Synthase (Homo Sapiens)
   2,3-diketo-5-methylthio-1-phosphopentane + Water => 1,2-Dihydroxy-5-(Methylthio)Pent-1-En-3-One + proton + hydrogenphosphate  (cytosol)
   Genes: QZ51_RS19690
   MetaNetX MNXR71471

3. Acireductone Dixoygenase 1 (Homo Sapiens)
   1,2-Dihydroxy-5-(Methylthio)Pent-1-En-3-One + O2 => 2-keto-4-methylthiobutyrate + Formate + proton  (cytosol)
   Genes: QZ51_RS19685
   MetaNetX MNXR81721

4. 2-keto-4-methylthiobutyrate transamination, EC 2.6.1.5, 2.6.1.57
   2-keto-4-methylthiobutyrate + L-glutamate => 2-Oxoglutarate + L-methionine  (cytosol)
   Genes: QZ51_RS19700
   KEGG R07396; MetaNetX MNXR95923

5. Cysteine Transaminase, EC 2.6.1.1, 2.6.1.3
   2-Oxoglutarate + L-cysteine <=> L-glutamate + 3-mercaptopyruvate  (cytosol)
   Genes: rffA
   KEGG R00896; MetaNetX MNXR96990

6. 3-Mercaptopyruvate:Cyanide Sulfurtransferase, EC 2.8.1.2
   3-mercaptopyruvate + Sulfite => Pyruvate + thiosulfate(2-)  (cytosol)
   Genes: QZ51_RS11210 or bioB
   Rhea 21743; KEGG R03105

7. 3-sulfolactate bisulfite-lyase
   3-Sulfolactate <=> proton + Pyruvate + Sulfite  (cytosol)
   Genes: QZ51_RS10605 or gloA

8. cysteine synthase (Thiosulfate), EC 2.5.1.47
   O-Acetyl-L-serine + Reduced thioredoxin + thiosulfate(2-) <=> Acetate + L-cysteine + proton + Sulfite + Oxidized thioredoxin  (cytosol)
   Genes: QZ51_RS19165 or EL213_RS15420
   MetaNetX MNXR82091

9. Cysteine Desulfhydrase, EC 4.4.1.1
   L-cysteine + Water => Hydrogen sulfide + Ammonium + Pyruvate  (cytosol)
   Genes: QZ51_RS03315 or QZ51_RS01130 or WP_011192742.1 or metC or WP_012105846.1 or QZ51_RS13560
   MetaNetX MNXR82085

10. cysteine synthase, EC 2.5.1.47
   O-Acetyl-L-serine + Hydrogen sulfide => Acetate + L-cysteine + proton  (cytosol)
   Genes: 1324587.3.2903_5.peg or 1324587.3.2904_7.peg or 1324587.3.4039_5.peg
   MetaNetX MNXR30965

11. O-Acetyl-L-homoserine succinate-lyase (adding cysteine), EC 2.5.1.48
   O-Acetyl-L-homoserine + L-cysteine => Acetate + L-cystathionine + proton  (cytosol)
   Genes: 1324587.3.2645.peg
   MetaNetX MNXR79604

12. cystathionine b-lyase, EC 4.4.1.8
   L-cystathionine + Water => L-homocysteine + Ammonium + Pyruvate  (cytosol)
   Genes: 1324587.3.693_18.peg
   MetaNetX MNXR93712

13. Cystathionine Beta-Synthase, EC 4.2.1.22
   L-homocysteine + L-serine => L-cystathionine + Water  (cytosol)
   Genes: 1324587.3.2903_5.peg or 1324587.3.2904_7.peg or 1324587.3.4039_5.peg
   Rhea 10115; KEGG R01290; MetaNetX MNXR97019

14. O-succinylhomoserine lyase reversible, EC 4.2.99.9
   L-cysteine + O-Succinyl-L-homoserine <=> L-cystathionine + proton + Succinate  (cytosol)
   Genes: QZ51_RS12575 or WP_032465936.1
   MetaNetX MNXR15065

15. O-succinylhomoserine lyase (elimination), reversible, EC 4.2.99.9
   Water + O-Succinyl-L-homoserine <=> 2-Oxobutanoate + proton + Ammonium + Succinate  (cytosol)
   Genes: QZ51_RS12575 or WP_032465936.1
   MetaNetX MNXR84197

16. Methionine Synthase, EC 2.1.1.13
   5-Methyltetrahydrofolate + L-homocysteine => proton + L-methionine + 5,6,7,8-Tetrahydrofolate  (cytosol)
   Genes: 1324587.3.3338.peg
   Rhea 11175; KEGG R00946; MetaNetX MNXR101481

17. Methionine Adenosyltransferase, EC 2.5.1.6
   ATP + Water + L-methionine => S-Adenosyl-L-methionine + hydrogenphosphate + Diphosphate  (cytosol)
   Genes: QZ51_RS06015
   Rhea 21083; KEGG R00177; MetaNetX MNXR101407

18. Methyltransferase, EC 2.1.1.-
   5 Methyltetrahydropteroyltri L glutamate + S-Adenosyl-L-homocysteine + proton <=> S-Adenosyl-L-methionine + Tetrahydropteroyltri L glutamate  (cytosol)
   Genes: QZ51_RS17415
   MetaNetX MNXR29256

19. S-Adenosyl-L-methionine alkyltransferase (cyclizing)
   S-Adenosyl-L-methionine <=> 2-Aminobutan-4-olide + 5-Methylthioadenosine  (cytosol)
   Genes: EL213_RS13185

20. S-adenosyl-L-methionine:S-adenosyl-L-methionine 3-amino-3-carboxypropyltransferase
   3 S-Adenosyl-L-methionine <=> 3 5-Methylthioadenosine + 4 proton + Nicotianamine  (cytosol)
   Genes: EL213_RS15420 or QZ51_RS19165

21. S-adenosyl-L-methionine:(S)-coclaurine-N-methyltransferase
   S-Adenosyl-L-methionine + (S)-Coclaurine <=> S-Adenosyl-L-homocysteine + proton + (S)-N-Methylcoclaurine  (cytosol)
   Genes: QZ51_RS18975 or tam

22. S-adenosylhomocysteine nucleosidase reversible, EC 3.2.2.9
   S-Adenosyl-L-homocysteine + Water <=> Adenine + S-Ribosyl-L-homocysteine  (cytosol)
   Genes: QZ51_RS19110 and QZ51_RS19110
   MetaNetX MNXR579

23. S-ribosylhomocysteine cleavage enzyme, EC 4.4.1.21
   S-Ribosyl-L-homocysteine => 4,5-dihydroxy-2,3-pentanedione + L-homocysteine  (cytosol)
   Genes: QZ51_RS12485 or luxS
   MetaNetX MNXR4623

24. 5 methyltetrahydropteroyltriglutamate homocysteine S methyltransferase, EC 2.1.1.14
   5 Methyltetrahydropteroyltri L glutamate + L-homocysteine => L-methionine + Tetrahydropteroyltri L glutamate  (cytosol)
   Genes: 1324587.3.3662_18.peg
   MetaNetX MNXR7613

25. methionine g lyase, EC 4.4.1.11
   Water + L-methionine => 2-Oxobutanoate + Methanethiol + Ammonium  (cytosol)
   Genes: QZ51_RS03980
   MetaNetX MNXR83302

26. L-methionine methanethiol-lyase
   L-methionine <=> 2-Aminobut-2-enoate + Methanethiol  (cytosol)
   Genes: QZ51_RS03980

27. L-methionine-S-oxide reductase, reversible, EC 1.8.4.13, 1.8.4.14
   L-Methionine Sulfoxide + Reduced thioredoxin <=> Water + L-methionine + Oxidized thioredoxin  (cytosol)
   Genes: QZ51_RS07820
   MetaNetX MNXR83306

28. 3-Mercaptolactate:NAD+ Oxidoreductase, EC 1.1.1.27
   3-Mercaptolactate + Nicotinamide adenine dinucleotide <=> proton + 3-mercaptopyruvate + Nicotinamide adenine dinucleotide - reduced  (cytosol)
   Genes: QZ51_RS19605
   MetaNetX MNXR69411

29. 3-Mercaptopyruvate Sulfurtransferase, EC 2.8.1.2
   hydrogen cyanide + 3-mercaptopyruvate => proton + Pyruvate + thiocyanate  (cytosol)
   Genes: QZ51_RS11210 or bioB
   KEGG R03106; MetaNetX MNXR101422

30. homoserine O-succinyltransferase, EC 2.3.1.46
   L-homoserine + Succinyl-CoA => Coenzyme A + O-Succinyl-L-homoserine  (cytosol)
   Genes: 1324587.3.2885.peg
   MetaNetX MNXR3051

31. RE3009C
   Phosphoadenosine phosphosulfate + Reduced thioredoxin => 2 proton + adenosine 3,5-bismonophosphate(4-) + Sulfite + Oxidized thioredoxin  (cytosol)
   Genes: unknown gene and QZ51_RS08065
   MetaNetX MNXR83571

32. Serine acetyltransferase (EC 2.3.1.30)
   Acetyl-CoA + L-serine => O-Acetyl-L-serine + Coenzyme A  (cytosol)
   Genes: 1324587.3.84_1.peg
   MetaNetX MNXR4808

33. L-Serine Ammonia-Lyase Ec:4.3.1.17
   L-serine => Ammonium + Pyruvate  (cytosol)
   Genes: QZ51_RS10915 and QZ51_RS10915
   MetaNetX MNXR84190

Genes: QZ51_RS17415, QZ51_RS19110, EL213_RS13185, QZ51_RS18975, tam, EL213_RS15420, QZ51_RS19165, QZ51_RS03315, QZ51_RS01130, WP_011192742.1, metC, WP_012105846.1, QZ51_RS13560, 1324587.3.2903_5.peg, 1324587.3.2904_7.peg, 1324587.3.4039_5.peg, rffA, 1324587.3.693_18.peg, QZ51_RS19685, QZ51_RS19690, QZ51_RS11210, bioB, 1324587.3.2885.peg, QZ51_RS19605, QZ51_RS06015, 1324587.3.2645.peg, QZ51_RS03980, 1324587.3.3338.peg, QZ51_RS07820, 1324587.3.3662_18.peg, QZ51_RS08065, QZ51_RS12485, luxS, 1324587.3.84_1.peg, QZ51_RS12575, WP_032465936.1, QZ51_RS10605, gloA, QZ51_RS19700, QZ51_RS10915